Triacylglycerol metabolism TG(10:0/10:0/26:1(5Z)) (PW007711)

Organism: Saccharomyces cerevisiae S288C
Source: YMDB

Reactions of these enzymes among the pathway's metabolites
1. DG(10:0/10:0/0:0) + Cytidine triphosphate => PA(10:0/10:0) + hydron + CDP; enzyme: CTP-dependent diacylglycerol kinase 1 (DGK1)
2. PA(10:0/10:0) + water => DG(10:0/10:0/0:0) + phosphate; enzyme: Phosphatidic acid phosphohydrolase 1 (PAH1)
3. DG(10:0/10:0/0:0) + water => hydron + Palmitic acid + MG(16:0/0:0/0:0); enzyme: Lipase 3 (TGL3)
4. MG(16:0/0:0/0:0) + water => Palmitic acid + hydron + Glycerol; enzyme: Monoglyceride lipase (YJU3)

Proteins
Diacylglycerol O-acyltransferase 1 (DGA1, YOR245C, Q08650); Probable 1-acyl-sn-glycerol-3-phosphate acyltransferase (SLC1, YDL052C, P33333); Glycerol-3-phosphate O-acyltransferase 1 (GPT1, YBL011W, P32784); Glycerol-3-phosphate O-acyltransferase 2 (GPT2, YKR067W, P36148); Lysophospholipid acyltransferase (ALE1, YOR175C, Q08548); CTP-dependent diacylglycerol kinase 1 (DGK1, YOR311C, Q12382); Sterol esterase TGL1 (TGL1, YKL140W, P34163); Lipase 2 (TGL2, YDR058C, P54857); Lipase 3 (TGL3, YMR313C, P40308); Lipase 5 (TGL5, YOR081C, Q12043); Lipase 4 (TGL4, YKR089C, P36165); Monoglyceride lipase (YJU3, YKL094W, P28321); Phosphatidic acid phosphohydrolase 1 (PAH1, YMR165C, P32567); Lysophosphatidic acid:oleoyl-CoA acyltransferase 1 (LOA1, YPR139C, Q06508)

Metabolites
Coenzyme A; CDP; Palmitic acid; Glycerol 3-phosphate; Cytidine triphosphate; Glycerol; cerotic acid; hydron; water; phosphate; PA(16:0/16:1(9Z)); DG(10:0/10:0/0:0); LPA(10:0/0:0); MG(16:0/0:0/0:0); PA(10:0/10:0); TG(10:0/10:0/26:1(5Z))